Drug metabolism in Escherichia coli NE037
Subsystem of AGORA2 Escherichia coli NE037, a genome-scale metabolic model of Escherichia coli NE037, version 2.01. It holds 184 reactions and 5 genes.

1. 1-hydroxy S-ibuprofen beta-glucuronidase
   1-hydroxy S-ibuprofen-glucuronide + H2O -> 1-hydroxy S-ibuprofen + D-glucuronate + H+  (cytosol)
   Genes: 1005484.3.2523_56.peg or 1005484.3.2524_56.peg

2. 1-OH-midazolam-glucuronide beta-glucuronidase
   1-OH-midazolam-glucuronide + H2O -> 1-OH-midazolam + D-glucuronate  (cytosol)
   Genes: 1005484.3.2523_56.peg or 1005484.3.2524_56.peg

3. 2-hydroxy-atorvastatin-acyl-glucuronide beta-glucuronidase
   2-hydroxy-atorvastatin-acyl-glucuronide + H2O -> 2-hydroxy-atorvastatin-acid / ortho-hydroxy-atorvastatin acid + D-glucuronate + H+  (cytosol)
   Genes: 1005484.3.2523_56.peg or 1005484.3.2524_56.peg

4. 2-hydroxy-atorvastatin-lactone-glucuronide beta-glucuronidase
   2-hydroxy-atorvastatin-lactone-glucuronide + H2O -> 2-hydroxy-atorvastatin-lactone / ortho-hydroxy-atorvastatin lactone + D-glucuronate  (cytosol)
   Genes: 1005484.3.2523_56.peg or 1005484.3.2524_56.peg

5. 2-hydroxy-S-ibuprofen beta-glucuronidase
   2-hydroxy S-ibuprofen-glucuronide + H2O -> 2-hydroxy-S-ibuprofen + D-glucuronate + H+  (cytosol)
   Genes: 1005484.3.2523_56.peg or 1005484.3.2524_56.peg

6. 2-Hydroxy Carbamazepine Glucuronide beta-glucuronidase
   2-Hydroxy Carbamazepine Glucuronide + H2O -> 2-Hydroxycarbamazepine + D-glucuronate  (cytosol)
   Genes: 1005484.3.2523_56.peg or 1005484.3.2524_56.peg

7. 2-Hydroxymetronidazole Glucuronide beta-glucuronidase
   2-Hydroxymetronidazole Glucuronide + H2O -> 2-Hydroxymetronidazole + D-glucuronate  (cytosol)
   Genes: 1005484.3.2523_56.peg or 1005484.3.2524_56.peg

8. 3-hydroxy S-ibuprofen beta-glucuronidase
   3-hydroxy S-ibuprofen-glucuronide + H2O -> 3-hydroxy S-ibuprofen + D-glucuronate + H+  (cytosol)
   Genes: 1005484.3.2523_56.peg or 1005484.3.2524_56.peg

9. 3-Hydroxy Carbamazepine Glucuronide beta-glucuronidase
   3-Hydroxy Carbamazepine Glucuronide + H2O -> 3-Hydroxycarbamazepine + D-glucuronate  (cytosol)
   Genes: 1005484.3.2523_56.peg or 1005484.3.2524_56.peg

10. 3-Hydroxydesloratadine Glucuronide beta-glucuronidase
   3-Hydroxydesloratadine Glucuronide + H2O -> 3-Hydroxydesloratadine + D-glucuronate  (cytosol)
   Genes: 1005484.3.2523_56.peg or 1005484.3.2524_56.peg

11. 3-Hydroxy N-Desethylamiodarone Glucuronide (3-Hydroxy_MDEA_Glc) (M15) beta-glucuronidase
   3-Hydroxy N-Desethylamiodarone Glucuronide (3-Hydroxy_MDEA_Glc) (M15) + H2O -> 3-Hydroxy N-Desethylamiodarone (3-Hydroxy_MDEA) (M8) + D-glucuronate  (cytosol)
   Genes: 1005484.3.2523_56.peg or 1005484.3.2524_56.peg

12. 3-Hydroxymorphinan O-Glucuronide beta-glucuronidase
   3-Hydroxymorphinan O-Glucuronide + H2O -> 3-Hydroxymorphinan + D-glucuronate  (cytosol)
   Genes: 1005484.3.2523_56.peg or 1005484.3.2524_56.peg

13. 4-Dehydroxytempol 1-O-Glucuronide beta-glucuronidase
   4-Dehydroxytempol 1-O-Glucuronide + H2O -> 4-Dehydroxytempol + D-glucuronate + H+  (cytosol)
   Genes: 1005484.3.2523_56.peg or 1005484.3.2524_56.peg

14. 4-OH-midazolam-glucuronide beta-glucuronidase
   4-OH-midazolam-glucuronide + H2O -> 4-OH-midazolam + D-glucuronate  (cytosol)
   Genes: 1005484.3.2523_56.peg or 1005484.3.2524_56.peg

15. 4-Hydroxydiclofenac Glucuronide beta-glucuronidase
   4-Hydroxydiclofenac Glucuronide + H2O -> 4-Hydroxydiclofenac + D-glucuronate + H+  (cytosol)
   Genes: 1005484.3.2523_56.peg or 1005484.3.2524_56.peg

16. 4-Hydroxybenzyl Ketoprofen Glucuronide beta-glucuronidase
   4-Hydroxybenzyl Ketoprofen Glucuronide + H2O -> 4-Hydroxybenzyl Ketoprofen + D-glucuronate + H+  (cytosol)
   Genes: 1005484.3.2523_56.peg or 1005484.3.2524_56.peg

17. 4-Hydroxy Levamisole Glucuronide beta-glucuronidase
   4-Hydroxy Levamisole Glucuronide + H2O -> 4-Hydroxy Levamisole (M1) + D-glucuronate  (cytosol)
   Genes: 1005484.3.2523_56.peg or 1005484.3.2524_56.peg

18. 4-Hydroxymethamphetamine Glucuronide beta-glucuronidase
   4-Hydroxymethamphetamine Glucuronide + H2O -> 4-Hydroxymethamphetamine + D-glucuronate + H+  (cytosol)
   Genes: 1005484.3.2523_56.peg or 1005484.3.2524_56.peg

19. 4-Hydroxypropranolol Glucuronide beta-glucuronidase
   4-Hydroxypropranolol Glucuronide + H2O -> 4-Hydroxypropanolol + D-glucuronate  (cytosol)
   Genes: 1005484.3.2523_56.peg or 1005484.3.2524_56.peg

20. 4-Hydroxy Triazolam Glucuronide beta-glucuronidase
   4-Hydroxy Triazolam Glucuronide + H2O -> 4-Hydroxytriazolam + D-glucuronate  (cytosol)
   Genes: 1005484.3.2523_56.peg or 1005484.3.2524_56.peg

21. 4-Hydroxyvoriconazole Glucuronide beta-glucuronidase
   4-Hydroxyvoriconazole Glucuronide + H2O -> 4-Hydroxyvoriconazole + D-glucuronate + H+  (cytosol)
   Genes: 1005484.3.2523_56.peg or 1005484.3.2524_56.peg

22. 5-hydroxy-fluvastatin-glucuronide beta-glucuronidase
   5-hydroxy-fluvastatin-glucuronide + H2O -> 5-hydroxy-fluvastatin + D-glucuronate  (cytosol)
   Genes: 1005484.3.2523_56.peg or 1005484.3.2524_56.peg

23. 5-Hydroxy-Sulfapyridine-O-Glucuronide beta-glucuronidase
   5-Hydroxy-Sulfapyridine-O-Glucuronide + H2O -> 5-Hydroxy-Sulfapyridine + D-glucuronate + H+  (cytosol)
   Genes: 1005484.3.2523_56.peg or 1005484.3.2524_56.peg

24. 6-beta-OH-gliclazide-glucuronide beta-glucuronidase
   6-beta-OH-gliclazide-glucuronide + H2O -> 6-beta-OH-gliclazide + D-glucuronate  (cytosol)
   Genes: 1005484.3.2523_56.peg or 1005484.3.2524_56.peg

25. 6-hydroxy-fluvastatin-glucuronide beta-glucuronidase
   6-hydroxy-fluvastatin-glucuronide + H2O -> 6-hydroxy-fluvastatin + D-glucuronate  (cytosol)
   Genes: 1005484.3.2523_56.peg or 1005484.3.2524_56.peg

26. 7-beta-OH-gliclazide beta-glucuronidase
   7-beta-OH-gliclazide-glucuronide + H2O -> 7-beta-OH-gliclazide + D-glucuronate  (cytosol)
   Genes: 1005484.3.2523_56.peg or 1005484.3.2524_56.peg

27. 7-hydroxy-Efavirenz Glucuronide beta-glucuronidase
   7-hydroxy-Efavirenz Glucuronide + H2O -> 7-hydroxy-Efavirenz + D-glucuronate + H+  (cytosol)
   Genes: 1005484.3.2523_56.peg or 1005484.3.2524_56.peg

28. 8 14-Dihydroxyefavirenz Glucuronide beta-glucuronidase
   8,14-Dihydroxyefavirenz Glucuronide + H2O -> 8,14-Dihydroxyefavirenz + D-glucuronate + H+  (cytosol)
   Genes: 1005484.3.2523_56.peg or 1005484.3.2524_56.peg

29. 8-hydroxy-Efavirenz Glucuronide beta-glucuronidase
   8-hydroxy-Efavirenz Glucuronide + H2O -> 8-hydroxy-Efavirenz + D-glucuronate + H+  (cytosol)
   Genes: 1005484.3.2523_56.peg or 1005484.3.2524_56.peg

30. 5-aminosalicylic acid acetylation
   5-Aminosalicylic Acid (Mesalamine) + Acetyl-CoA -> N-Acetyl-5-Aminosalicylic Acid + CoA  (cytosol)
   Genes: 1005484.3.2325_48.peg or 1005484.3.2326_48.peg

31. Acetaminophen glucuronide beta-glucuronidase
   Acetaminophen glucuronide + H2O -> acetaminophen/ paracetamol + D-glucuronate  (cytosol)
   Genes: 1005484.3.2523_56.peg or 1005484.3.2524_56.peg

32. Acetaminophen Glucuronide beta-glucuronidase
   Acetaminophen Glucuronide + H2O -> acetaminophen/ paracetamol + D-glucuronate  (cytosol)
   Genes: 1005484.3.2523_56.peg or 1005484.3.2524_56.peg

33. Acetyl 4-Aminobenzoylglycine Glucuronide beta-glucuronidase
   Acetyl 4-Aminobenzoylglycine Glucuronide + H2O -> Acetyl 4-Aminobenzoylglycine + D-glucuronate  (cytosol)
   Genes: 1005484.3.2523_56.peg or 1005484.3.2524_56.peg

34. Glycerone Phosphate Phosphohydrolase (Fostamatinib), periplasmatic
   O2 [periplasm] + R788 (Fostamatinib) [periplasm] -> CO2 [periplasm] + H+ [cytosol] + phosphate [cytosol] + R406 [periplasm]

35. 4-Hydroxyalprazolam Glucuronide beta-glucuronidase
   4-Hydroxyalprazolam Glucuronide + H2O -> 4-Hydroxyalprazolam + D-glucuronate  (cytosol)
   Genes: 1005484.3.2523_56.peg or 1005484.3.2524_56.peg

36. Alpha-Hydroxyalprazolam Glucuronide beta-glucuronidase
   Alpha-Hydroxyalprazolam Glucuronide + H2O -> Alpha-Hydroxyalprazolam + D-glucuronate  (cytosol)
   Genes: 1005484.3.2523_56.peg or 1005484.3.2524_56.peg

37. Desmethylalfentanil Glucuronide (AM14 Glucuronide) beta-glucuronidase
   Desmethylalfentanil Glucuronide (AM14 Glucuronide) + H2O -> Desmethylalfentanil (AM14) + D-glucuronate + H+  (cytosol)
   Genes: 1005484.3.2523_56.peg or 1005484.3.2524_56.peg

38. AM1c-glucuronide (cyclosporine) beta-glucuronidase
   AM1c-glucuronide (cyclosporine) + H2O -> AM1c (cyclosporine) + D-glucuronate  (cytosol)
   Genes: 1005484.3.2523_56.peg or 1005484.3.2524_56.peg

39. N-(4-Hydroxyphenyl)Propanamide Glucuronide (AM5 Glucuronide) beta-glucuronidase
   N-(4-Hydroxyphenyl)Propanamide Glucuronide (AM5 Glucuronide) + H2O -> N-(4-Hydroxyphenyl)Propanamide (AM5) + D-glucuronate + H+  (cytosol)
   Genes: 1005484.3.2523_56.peg or 1005484.3.2524_56.peg

40. Desmethylnoralfentanil Glucuronide (AM6 Glucuronide) beta-glucuronidase
   Desmethylnoralfentanil Glucuronide (AM6 Glucuronide) + H2O -> Desmethylnoralfentanil (AM6) + D-glucuronate + H+  (cytosol)
   Genes: 1005484.3.2523_56.peg or 1005484.3.2524_56.peg

41. Carboxylamiodarone Glucuronide (M19) beta-glucuronidase
   Carboxylamiodarone Glucuronide (M19) + H2O -> Carboxylamiodarone (M12) + D-glucuronate + H+  (cytosol)
   Genes: 1005484.3.2523_56.peg or 1005484.3.2524_56.peg

42. Amiodarone Glucuronide (M16) beta-glucuronidase
   Amiodarone Glucuronide (M16) + H2O -> Amiodarone + D-glucuronate + H+  (cytosol)
   Genes: 1005484.3.2523_56.peg or 1005484.3.2524_56.peg

43. Amantadine M6 Glucuronide beta-glucuronidase
   Amantadine M6 Glucuronide + H2O -> Oxidation Product Of M3 M6 + D-glucuronate  (cytosol)
   Genes: 1005484.3.2523_56.peg or 1005484.3.2524_56.peg

44. 4-Aminobenzoylglycine Glucuronide beta-glucuronidase
   4-Aminobenzoylglycine Glucuronide + H2O -> 4-Aminobenzoylglycine + D-glucuronate  (cytosol)
   Genes: 1005484.3.2523_56.peg or 1005484.3.2524_56.peg

45. atorvastatin-acyl-glucuronide / G2 beta-glucuronidase
   atorvastatin-acyl-glucuronide / G2 -> atorvastatin-lactone + D-glucuronate  (cytosol)
   Genes: 1005484.3.2523_56.peg or 1005484.3.2524_56.peg

46. atorvastatin-ether-glucuronide -G1 beta-glucuronidase
   atorvastatin-ether-glucuronide -G1 + 2 H2O -> atorvastatin-acid + 2 D-glucuronate  (cytosol)
   Genes: 1005484.3.2523_56.peg or 1005484.3.2524_56.peg

47. atorvastatin-lactone-ether-glucuronide / G3 beta-glucuronidase
   atorvastatin-lactone-ether-glucuronide / G3 + H2O -> atorvastatin-lactone + D-glucuronate  (cytosol)
   Genes: 1005484.3.2523_56.peg or 1005484.3.2524_56.peg

48. Bis-(P-Hydroxy-Phenyl)-Pyridyl-2-Methane Glucuronide beta-glucuronidase
   Bis-(P-Hydroxy-Phenyl)-Pyridyl-2-Methane Glucuronide + H2O -> (Bis-(P-Hydroxyphenyl)-Pyridyl-2-Methane + D-glucuronate + H+  (cytosol)
   Genes: 1005484.3.2523_56.peg or 1005484.3.2524_56.peg

49. BILR M10 beta-glucuronidase
   BILR M10 + H2O -> BILR 355 + D-glucuronate + H+  (cytosol)
   Genes: 1005484.3.2523_56.peg or 1005484.3.2524_56.peg

50. BILR M12 beta-glucuronidase
   BILR M12 + H2O -> BILR M7 + D-glucuronate + H+  (cytosol)
   Genes: 1005484.3.2523_56.peg or 1005484.3.2524_56.peg

51. BILR M15 beta-glucuronidase
   BILR M15 + H2O -> BILR M14 + D-glucuronate + H+  (cytosol)
   Genes: 1005484.3.2523_56.peg or 1005484.3.2524_56.peg

52. BILR M16 beta-glucuronidase
   BILR M16 + H2O -> BILR 355 + D-glucuronate + H+  (cytosol)
   Genes: 1005484.3.2523_56.peg or 1005484.3.2524_56.peg

53. Bosentan Glucuronide beta-glucuronidase
   Bosentan Glucuronide + H2O -> Bosentan + D-glucuronate + H+  (cytosol)
   Genes: 1005484.3.2523_56.peg or 1005484.3.2524_56.peg

54. Benzoic Acid Glucuronide beta-glucuronidase
   Benzoic Acid Glucuronide + H2O -> benzoate + D-glucuronate + H+  (cytosol)
   Genes: 1005484.3.2523_56.peg or 1005484.3.2524_56.peg

55. Chloramphenicol Microbiota nitroreduction, periplasmatic
   Chloramphenicol [periplasm] + H+ [cytosol] + NADPH [cytosol] <-> H2O [cytosol] + NADP+ [cytosol] + Nitrosochloramphenicol [periplasm]

56. S-carboxy ibuprofen beta-glucuronidase
   S-carboxy ibuprofen glucuronide + H2O -> S-carboxy ibuprofen + D-glucuronate + H+  (cytosol)
   Genes: 1005484.3.2523_56.peg or 1005484.3.2524_56.peg

57. Carbamazepine Glucuronide beta-glucuronidase
   Carbamazepine Glucuronide + H2O -> Carbamazepine + D-glucuronate  (cytosol)
   Genes: 1005484.3.2523_56.peg or 1005484.3.2524_56.peg

58. Cytochrome Cbb3 oxidase (Ubiquinol), periplasmatic
   4 H+ [cytosol] + 0.5 O2 [cytosol] + Ubiquinol-8 [cytosol] -> H2O [cytosol] + 4 H+ [periplasm] + Ubiquinone-8 [cytosol]

59. CD6168 Glucuronide beta-glucuronidase
   CD6168 Glucuronide + H2O -> CD6168 + D-glucuronate + 2 H+  (cytosol)
   Genes: 1005484.3.2523_56.peg or 1005484.3.2524_56.peg

60. Chloramphenicol 3-Glucuronide beta-glucuronidase
   Chloramphenicol 3-Glucuronide + H2O -> Chloramphenicol + D-glucuronate  (cytosol)
   Genes: 1005484.3.2523_56.peg or 1005484.3.2524_56.peg

61. Carboxycelecoxib Glucuronide beta-glucuronidase
   Carboxycelecoxib Glucuronide + H2O -> Carboxycelecoxib + D-glucuronate + H+  (cytosol)
   Genes: 1005484.3.2523_56.peg or 1005484.3.2524_56.peg

62. Celecoxib Glucuronide beta-glucuronidase
   Celecoxib Glucuronide + H2O -> Celecoxib + D-glucuronate  (cytosol)
   Genes: 1005484.3.2523_56.peg or 1005484.3.2524_56.peg

63. Clopidogrel Acyl-Beta-D-Glucuronide beta-glucuronidase
   Clopidogrel Acyl-Beta-D-Glucuronide + H2O -> Clopidogrel Carboxylic Acid + D-glucuronate  (cytosol)
   Genes: 1005484.3.2523_56.peg or 1005484.3.2524_56.peg

64. cerivastatin-M1-glucuronide beta-glucuronidase
   cerivastatin-M1-glucuronide + H2O -> cerivastatin-M1 + D-glucuronate  (cytosol)
   Genes: 1005484.3.2523_56.peg or 1005484.3.2524_56.peg

65. cerivastatin-M23-glucuronide beta-glucuronidase
   cerivastatin-M23-glucuronide + H2O -> cerivastatin-M23 + D-glucuronate  (cytosol)
   Genes: 1005484.3.2523_56.peg or 1005484.3.2524_56.peg

66. Clonazepam Microbiota nitroreduction, periplasmatic
   Clonazepam [periplasm] + 3 H+ [cytosol] + 3 NADPH [cytosol] <-> 7-Aminoclonazepam [periplasm] + 2 H2O [cytosol] + 3 NADP+ [cytosol]

67. Deaminated Amiodarone Glucuronide (M14) beta-glucuronidase
   Deaminated Amiodarone Glucuronide (M14) + H2O -> Deaminated Amiodarone (M5) + D-glucuronate  (cytosol)
   Genes: 1005484.3.2523_56.peg or 1005484.3.2524_56.peg

68. Diclofenac Acyl Glucuronide beta-glucuronidase
   Diclofenac Acyl Glucuronide + H2O -> Diclofenac + D-glucuronate + H+  (cytosol)
   Genes: 1005484.3.2523_56.peg or 1005484.3.2524_56.peg

69. Di-N-Desethylamiodarone Glucuronide Conjugate (DDEA_Glc) beta-glucuronidase
   Di-N-Desethylamiodarone Glucuronide Conjugate (DDEA_Glc) + H2O -> Di-N-Desethylamiodarone (DDEA) + D-glucuronate  (cytosol)
   Genes: 1005484.3.2523_56.peg or 1005484.3.2524_56.peg

70. Desmethylastemozole Glucuronide beta-glucuronidase
   Desmethylastemozole Glucuronide + H2O -> Desmethylastemizole + D-glucuronate  (cytosol)
   Genes: 1005484.3.2523_56.peg or 1005484.3.2524_56.peg

71. Digoxin 16-Glucuronide beta-glucuronidase
   Digoxin 16-Glucuronide + H2O -> Digoxin + D-glucuronate + H+  (cytosol)
   Genes: 1005484.3.2523_56.peg or 1005484.3.2524_56.peg

72. Deleobuvir Glucuronide beta-glucuronidase
   Deleobuvir Glucuronide + H2O -> Deleobuvir + D-glucuronate + 2 H+  (cytosol)
   Genes: 1005484.3.2523_56.peg or 1005484.3.2524_56.peg

73. Donepezil Metabolite M11 beta-glucuronidase
   Donepezil Metabolite M11 + H2O -> 6-O-Desmethyldonepezil + D-glucuronate  (cytosol)
   Genes: 1005484.3.2523_56.peg or 1005484.3.2524_56.peg

74. Donepezil Metabolite M12 beta-glucuronidase
   Donepezil Metabolite M12 + H2O -> 5-O-Desmethyl Donepezil + D-glucuronate  (cytosol)
   Genes: 1005484.3.2523_56.peg or 1005484.3.2524_56.peg

75. Donepezil Metabolite M13 beta-glucuronidase
   Donepezil Metabolite M13 + H2O -> Donepezil Metabolite M9 + D-glucuronate  (cytosol)
   Genes: 1005484.3.2523_56.peg or 1005484.3.2524_56.peg

76. Donepezil Metabolite M14 beta-glucuronidase
   Donepezil Metabolite M14 + H2O -> Donepezil Metabolite M9 + D-glucuronate  (cytosol)
   Genes: 1005484.3.2523_56.peg or 1005484.3.2524_56.peg

77. Etravarine Dihydroxylated Glucuronide beta-glucuronidase
   Etravarine Dihydroxylated Glucuronide + H2O -> Etravarine Dihydroxylated (M4, M5, M6) + D-glucuronate + H+  (cytosol)
   Genes: 1005484.3.2523_56.peg or 1005484.3.2524_56.peg

78. Dihydroxyvoriconazole Glucuronide beta-glucuronidase
   Dihydroxyvoriconazole Glucuronide + H2O -> Dihydroxyvoriconazole + D-glucuronate + H+  (cytosol)
   Genes: 1005484.3.2523_56.peg or 1005484.3.2524_56.peg

79. Dextrorphan O-Glucuronide beta-glucuronidase
   Dextrorphan O-Glucuronide + H2O -> Dextrorphan + D-glucuronate + H+  (cytosol)
   Genes: 1005484.3.2523_56.peg or 1005484.3.2524_56.peg

80. Efavirenz Glucuronide beta-glucuronidase
   Efavirenz Glucuronide + H2O -> Efavirenz + D-glucuronate + H+  (cytosol)
   Genes: 1005484.3.2523_56.peg or 1005484.3.2524_56.peg

81. Eltrombopag Glucuronide (M2) beta-glucuronidase
   Eltrombopag Glucuronide (M2) + H2O -> Eltrombopag + D-glucuronate + H+  (cytosol)
   Genes: 1005484.3.2523_56.peg or 1005484.3.2524_56.peg

82. Eltrombopag M4 (Glucuronide Conjugate) beta-glucuronidase
   Eltrombopag M4 (Glucuronide Conjugate) + H2O -> D-glucuronate + H+ + Sb_Y (Intermediate Of M4)  (cytosol)
   Genes: 1005484.3.2523_56.peg or 1005484.3.2524_56.peg

83. Estradiol-17-glucuronide beta-glucuronidase
   17beta-estradiol 3-glucosiduronic acid + H2O -> Estradiol c + D-glucuronate + H+  (cytosol)
   Genes: 1005484.3.2523_56.peg or 1005484.3.2524_56.peg

84. Estriol-16-glucuronide beta-glucuronidase
   16-Glucuronide-estriol + H2O -> Estriol c + D-glucuronate + H+  (cytosol)
   Genes: 1005484.3.2523_56.peg or 1005484.3.2524_56.peg

85. Estrone-3-glucuronide beta-glucuronidase
   estrone 3-glucosiduronic acid + H2O -> Estrone cytosol + D-glucuronate + H+  (cytosol)
   Genes: 1005484.3.2523_56.peg or 1005484.3.2524_56.peg

86. Ezetimibe Glucuronide beta-glucuronidase
   Ezetimibe Glucuronide + H2O -> Ezetimibe + D-glucuronate  (cytosol)
   Genes: 1005484.3.2523_56.peg or 1005484.3.2524_56.peg

87. Cytosine Deaminase (5-Fluorocytosine)
   5-Fluorocytosine + H2O + H+ -> 5-Fluorouracil + Ammonium  (cytosol)
   Genes: 1005484.3.690.peg

88. Cytosine Deaminase (5-Fluorocytosine), periplasmatic
   5-Fluorocytosine + H2O + H+ -> 5-Fluorouracil + Ammonium  (periplasm)

89. fluvstatin-glucuronide beta-glucuronidase
   fluvstatin-glucuronide + H2O -> fluvastatin + D-glucuronate  (cytosol)
   Genes: 1005484.3.2523_56.peg or 1005484.3.2524_56.peg

90. des-isopropyl-dihydro-fluvastatin-tetranor-glucuronide beta-glucuronidase
   des-isopropyl-dihydro-fluvastatin-tetranor-glucuronide + H2O -> des-isopropyl-dihydro-fluvastatin-tetranor + D-glucuronate  (cytosol)
   Genes: 1005484.3.2523_56.peg or 1005484.3.2524_56.peg

91. Galantamine Glucuronide beta-glucuronidase
   Galantamine Glucuronide + H2O -> D-glucuronate + Galantamine  (cytosol)
   Genes: 1005484.3.2523_56.peg or 1005484.3.2524_56.peg

92. Gemfibrozil 1-O-Beta-Glucuronide beta-glucuronidase
   Gemfibrozil 1-O-Beta-Glucuronide + H2O -> D-glucuronate + Gemfibrozil + H+  (cytosol)
   Genes: 1005484.3.2523_56.peg or 1005484.3.2524_56.peg

93. M3 Glucuronide beta-glucuronidase
   M3 Glucuronide + H2O -> D-glucuronate + Gemfibrozil M3 (Benzoic Acid Metabolite) + H+  (cytosol)
   Genes: 1005484.3.2523_56.peg or 1005484.3.2524_56.peg

94. M2 Glucuronide beta-glucuronidase
   M2 Glucuronide + H2O -> D-glucuronate + Gemfibrozil M2 (Benzyl Alcohol Metabolite) + H+  (cytosol)
   Genes: 1005484.3.2523_56.peg or 1005484.3.2524_56.peg

95. M1 Glucuronide beta-glucuronidase
   M1 Glucuronide + H2O -> D-glucuronate + Gemfibrozil M1 (4-Ring Hydroxylated Metabolite) + H+  (cytosol)
   Genes: 1005484.3.2523_56.peg or 1005484.3.2524_56.peg

96. glucuronide-thiomethyl-acetaminophen conjugate beta-glucuronidase
   glucuronide-thiomethyl-acetaminophen conjugate + H2O -> D-glucuronate + thiomethyl-conjugate-acetaminophen  (cytosol)
   Genes: 1005484.3.2523_56.peg or 1005484.3.2524_56.peg

97. H+/K+ Gastric/Non-Gastric P-ATPase And ABC ATPase, periplasmatic, EC 3.6.3.10, 3.6.3.12
   ATP [cytosol] + H2O [cytosol] + potassium [periplasm] -> ADP [cytosol] + H+ [periplasm] + potassium [cytosol] + phosphate [cytosol]

98. Hesperetin 3 7-Diglucuronide beta-glucuronidase
   H2O + Hesperetin 3,7-Diglucuronide -> D-glucuronate + Hesperetin 7-O-Glucuronide (Aglycone Of Hesperidin)  (cytosol)
   Genes: 1005484.3.2523_56.peg or 1005484.3.2524_56.peg

99. Hesperetin 7-O-Glucuronide (Aglycone Of Hesperidin) beta-glucuronidase
   H2O + Hesperetin 7-O-Glucuronide (Aglycone Of Hesperidin) -> D-glucuronate + Hesperetin  (cytosol)
   Genes: 1005484.3.2523_56.peg or 1005484.3.2524_56.peg

100. Hesperetin 3 7-Diglucuronide beta-glucuronidase
   H2O + Hesperetin 3,7-Diglucuronide -> D-glucuronate + Hesperetin 3-O-Glucuronide (Aglycone Of Hesperidin)  (cytosol)
   Genes: 1005484.3.2523_56.peg or 1005484.3.2524_56.peg

101. Hesperetin 3-O-Glucuronide (Aglycone Of Hesperidin) beta-glucuronidase
   H2O + Hesperetin 3-O-Glucuronide (Aglycone Of Hesperidin) -> D-glucuronate + Hesperetin  (cytosol)
   Genes: 1005484.3.2523_56.peg or 1005484.3.2524_56.peg

102. Hesperetin 3-O-Glucuronide 7-Sulfate beta-glucuronidase
   H2O + Hesperetin 3-O-Glucuronide 7-Sulfate -> D-glucuronate + H+ + Hesperetin 7-O-Sulfate  (cytosol)
   Genes: 1005484.3.2523_56.peg or 1005484.3.2524_56.peg

103. Hesperetin 7-O-Glucuronide 3-Sulfate beta-glucuronidase
   H2O + Hesperetin 7-O-Glucuronide 3-Sulfate -> D-glucuronate + H+ + Hesperetin 3-O-Sulfate  (cytosol)
   Genes: 1005484.3.2523_56.peg or 1005484.3.2524_56.peg

104. ibuprofen acyl glucuronide beta-glucuronidase
   H2O + ibuprofen acyl glucuronide -> D-glucuronate + H+ + ibuprofen-S  (cytosol)
   Genes: 1005484.3.2523_56.peg or 1005484.3.2524_56.peg

105. Indomethacin Glucuronide beta-glucuronidase
   H2O + Indomethacin Glucuronide -> D-glucuronate + H+ + Indomethacin  (cytosol)
   Genes: 1005484.3.2523_56.peg or 1005484.3.2524_56.peg

106. Indanyl Glucuronide M1 beta-glucuronidase
   H2O + Indanyl Glucuronide M1 -> D-glucuronate + H+ + Indinavir  (cytosol)
   Genes: 1005484.3.2523_56.peg or 1005484.3.2524_56.peg

107. 5-aminosalicylic acid acetylation
   Acetyl-CoA + Isoniazid <-> N-Acetylisoniazid + CoA  (cytosol)
   Genes: 1005484.3.2325_48.peg or 1005484.3.2326_48.peg

108. Isosorbide 5-Mononitrate 2-Beta-D-Glucuronide beta-glucuronidase
   H2O + Isosorbide 5-Mononitrate 2-Beta-D-Glucuronide -> D-glucuronate + Isosorbide 5-Mononitrate  (cytosol)
   Genes: 1005484.3.2523_56.peg or 1005484.3.2524_56.peg

109. Ketoprofen Glucuronide beta-glucuronidase
   H2O + Ketoprofen Glucuronide -> D-glucuronate + H+ + Ketoprofen (2-(3-Benzoylphenyl)Propionic Acid)  (cytosol)
   Genes: 1005484.3.2523_56.peg or 1005484.3.2524_56.peg

110. Losartan-N1-glucuronide beta-glucuronidase
   H2O + Losartan-N1-glucuronide -> D-glucuronate + H+ + Losartan  (cytosol)
   Genes: 1005484.3.2523_56.peg or 1005484.3.2524_56.peg

111. Losartan-M4 (glucuronide derivative) beta-glucuronidase
   H2O + Losartan-M4 (glucuronide derivative) -> D-glucuronate + H+ + Losartan-E3174/ losartan-M6  (cytosol)
   Genes: 1005484.3.2523_56.peg or 1005484.3.2524_56.peg

112. Losartan-N2-glucuronide / Losartan-M7 beta-glucuronidase
   H2O + Losartan-N2-glucuronide / Losartan-M7 -> D-glucuronate + H+ + Losartan  (cytosol)
   Genes: 1005484.3.2523_56.peg or 1005484.3.2524_56.peg

113. Midazolam-glucuronide beta-glucuronidase
   H2O + Midazolam-Glucuronide -> D-glucuronate + H+ + Midazolam  (cytosol)
   Genes: 1005484.3.2523_56.peg or 1005484.3.2524_56.peg

114. Midazolam Glucuronide beta-glucuronidase
   H2O + Midazolam Glucuronide -> D-glucuronate + Midazolam  (cytosol)
   Genes: 1005484.3.2523_56.peg or 1005484.3.2524_56.peg

115. Misonidazole Glucuronide beta-glucuronidase
   H2O + Misonidazole Glucuronide -> D-glucuronate + Misonidazole  (cytosol)
   Genes: 1005484.3.2523_56.peg or 1005484.3.2524_56.peg

116. Morphine 3-Glucuronide beta-glucuronidase
   H2O + Morphine 3-Glucuronide -> D-glucuronate + H+ + Morphine  (cytosol)
   Genes: 1005484.3.2523_56.peg or 1005484.3.2524_56.peg

117. Morphine 6-Glucuronide beta-glucuronidase
   H2O + Morphine 6-Glucuronide -> D-glucuronate + H+ + Morphine  (cytosol)
   Genes: 1005484.3.2523_56.peg or 1005484.3.2524_56.peg

118. Metronidazole Beta-D-Glucuronide beta-glucuronidase
   H2O + Metronidazole Beta-D-Glucuronide -> D-glucuronate + Metronidazole  (cytosol)
   Genes: 1005484.3.2523_56.peg or 1005484.3.2524_56.peg

119. Nisoldipine (M5) Glucuronide beta-glucuronidase
   H2O + Nisoldipine (M5) Glucuronide -> D-glucuronate + H+ + Nisoldipine (M5)  (cytosol)
   Genes: 1005484.3.2523_56.peg or 1005484.3.2524_56.peg

120. Norverapamil Glucuronide beta-glucuronidase
   H2O + H+ + Norverapamil Glucuronide -> D-glucuronate + Norverapamil  (cytosol)
   Genes: 1005484.3.2523_56.peg or 1005484.3.2524_56.peg

121. beta-glucuronidase reaction product export Norverapamil, periplasmatic
   Norverapamil [cytosol] -> Norverapamil [periplasm]

122. Nitrazepam Microbiota nitroreduction, periplasmatic
   3 H+ [periplasm] + 3 NADPH [cytosol] + Nitrazepam, Benzalin, Neozepam [periplasm] <-> 7-Amino Nitrozepam [periplasm] + 2 H2O [periplasm] + 3 NADP+ [cytosol]

123. N-Hydroxylated Phenacetin Glucuronide beta-glucuronidase
   N-Hydroxylated Phenacetin Glucuronide + H2O -> N-Hydroxylated Phenacetin + D-glucuronate  (cytosol)
   Genes: 1005484.3.2523_56.peg or 1005484.3.2524_56.peg

124. O-Desmethylepigalantamine Glucuronide beta-glucuronidase
   H2O + O-Desmethylepigalantamine Glucuronide -> D-glucuronate + O-Desmethylepigalantamine  (cytosol)
   Genes: 1005484.3.2523_56.peg or 1005484.3.2524_56.peg

125. O-Desmethylgalantamine Glucuronide beta-glucuronidase
   H2O + O-Desmethylgalantamine Glucuronide -> D-glucuronate + O-Desmethylgalantamine  (cytosol)
   Genes: 1005484.3.2523_56.peg or 1005484.3.2524_56.peg

126. Etravarine Monohydroxylated Glucuronide (M7) beta-glucuronidase
   H2O + Etravarine Monohydroxylated Glucuronide (M7) -> D-glucuronate + H+ + Etravarine Monohydroxylated (M1, M2, M3)  (cytosol)
   Genes: 1005484.3.2523_56.peg or 1005484.3.2524_56.peg

127. Phenobarbital O-Glucuronide beta-glucuronidase
   H2O + Phenobarbital O-Glucuronide -> D-glucuronate + P-Hydroxyphenobarbital  (cytosol)
   Genes: 1005484.3.2523_56.peg or 1005484.3.2524_56.peg

128. 3-(3-Hydroxyphenyl)Propionate Glucuronide beta-glucuronidase
   H2O + 3-(3-Hydroxyphenyl)Propionate Glucuronide -> D-glucuronate + p-hydroxyphenylpropionic acid  (cytosol)
   Genes: 1005484.3.2523_56.peg or 1005484.3.2524_56.peg

129. Phenacetin Glucuronide beta-glucuronidase
   H2O + Phenacetin Glucuronide -> N-Hydroxylated Phenacetin + D-glucuronate  (cytosol)
   Genes: 1005484.3.2523_56.peg or 1005484.3.2524_56.peg

130. Probenecid Acyl Beta-D-Glucuronide beta-glucuronidase
   H2O + Probenecid Acyl Beta-D-Glucuronide -> D-glucuronate + H+ + Probenecid  (cytosol)
   Genes: 1005484.3.2523_56.peg or 1005484.3.2524_56.peg

131. Prontosil Glucuronide beta-glucuronidase
   H2O + Prontosil Glucuronide -> D-glucuronate + Prontosil  (cytosol)
   Genes: 1005484.3.2523_56.peg or 1005484.3.2524_56.peg

132. Propranolol Glucuronide beta-glucuronidase
   H2O + Propranolol Glucuronide -> D-glucuronate + Propranolol  (cytosol)
   Genes: 1005484.3.2523_56.peg or 1005484.3.2524_56.peg

133. Paroxetine Mii Glucuronide beta-glucuronidase
   H2O + Paroxetine Mii Glucuronide -> D-glucuronate + H+ + Paroxetine Mii  (cytosol)
   Genes: 1005484.3.2523_56.peg or 1005484.3.2524_56.peg

134. Paroxetine Mi Glucuronide beta-glucuronidase
   H2O + Paroxetine Mi Glucuronide -> D-glucuronate + H+ + Paroxetine Mi  (cytosol)
   Genes: 1005484.3.2523_56.peg or 1005484.3.2524_56.peg

135. pitavastatin-glucuronide beta-glucuronidase
   2 H2O + pitavastatin-glucuronide -> 2 D-glucuronate + 2 H+ + pitavastatin  (cytosol)
   Genes: 1005484.3.2523_56.peg or 1005484.3.2524_56.peg

136. pravastatin glucuronide beta-glucuronidase
   H2O + pravastatin glucuronide -> D-glucuronate + pravastatin  (cytosol)
   Genes: 1005484.3.2523_56.peg or 1005484.3.2524_56.peg

137. Lactam N-Glucuronide Of R406 beta-glucuronidase
   H2O + Lactam N-Glucuronide Of R406 -> D-glucuronate + H+ + R406  (cytosol)
   Genes: 1005484.3.2523_56.peg or 1005484.3.2524_56.peg

138. Glucuronide R529 beta-glucuronidase
   H2O + Glucuronide R529 -> D-glucuronate + H+ + R529  (cytosol)
   Genes: 1005484.3.2523_56.peg or 1005484.3.2524_56.peg

139. Regorafenib-glucuronide beta-glucuronidase
   H2O + regorafenib-N-ß-glucuronide -> D-glucuronate + H+ + Regorafenib  (cytosol)
   Genes: 1005484.3.2523_56.peg or 1005484.3.2524_56.peg

140. Repaglinide Acyl-Beta-D-Glucuronide beta-glucuronidase
   H2O + Repaglinide Acyl-Beta-D-Glucuronide -> D-glucuronate + H+ + Repaglinide  (cytosol)
   Genes: 1005484.3.2523_56.peg or 1005484.3.2524_56.peg

141. SKF 104557 Carbamyl Glucuronide beta-glucuronidase
   H2O + SKF 104557 Carbamyl Glucuronide -> CO2 + D-glucuronate + H+ + SKF 104557 (N-Despropyl Ropinirole)  (cytosol)
   Genes: 1005484.3.2523_56.peg or 1005484.3.2524_56.peg

142. SKF 96990 Glucuronide beta-glucuronidase
   H2O + SKF 96990 Glucuronide -> D-glucuronate + SKF 96990  (cytosol)
   Genes: 1005484.3.2523_56.peg or 1005484.3.2524_56.peg

143. SKF 89124 Glucuronide beta-glucuronidase
   H2O + SKF 89124 Glucuronide -> D-glucuronate + Hydroxy Ropinirole  (cytosol)
   Genes: 1005484.3.2523_56.peg or 1005484.3.2524_56.peg

144. rosuvastatin-glucuronide beta-glucuronidase
   2 H2O + rosuvastatin-glucuronide -> 2 D-glucuronate + 2 H+ + rosuvastatin  (cytosol)
   Genes: 1005484.3.2523_56.peg or 1005484.3.2524_56.peg

145. R-6-Hydroxywarfarin Glucuronate beta-glucuronidase
   R-6-Hydroxywarfarin Glucuronate + H2O -> R-6-Hydroxywarfarin + D-glucuronate + 2 H+  (cytosol)
   Genes: 1005484.3.2523_56.peg or 1005484.3.2524_56.peg

146. R-7-Hydroxy Warfarin Glucuronate beta-glucuronidase
   R-7-Hydroxy Warfarin Glucuronate + H2O -> R-7-Hydroxywarfarin + D-glucuronate + 2 H+  (cytosol)
   Genes: 1005484.3.2523_56.peg or 1005484.3.2524_56.peg

147. R-8-Hydroxywarfarin Glucuronate beta-glucuronidase
   R-8-Hydroxywarfarin Glucuronate + H2O -> R-8-Hydroxywarfarin + D-glucuronate + 2 H+  (cytosol)
   Genes: 1005484.3.2523_56.peg or 1005484.3.2524_56.peg

148. SCH 488128 beta-glucuronidase
   H2O + SCH 488128 -> Ezetimibe + D-glucuronate  (cytosol)
   Genes: 1005484.3.2523_56.peg or 1005484.3.2524_56.peg

149. SCH 57871 Glucuronide beta-glucuronidase
   H2O + SCH 57871 Glucuronide -> D-glucuronate + SCH 57871  (cytosol)
   Genes: 1005484.3.2523_56.peg or 1005484.3.2524_56.peg

150. Selenate reductase (2-demethylmenaquinone), periplasmatic
   2-Demethylmenaquinol 8 [cytosol] + selenate [periplasm] -> 2-Demethylmenaquinone 8 [cytosol] + H2O [periplasm] + selenite [periplasm]

151. Selenate reductase (Menaquinol), periplasmatic
   Menaquinol 8 [cytosol] + selenate [periplasm] -> H2O [periplasm] + Menaquinone 8 [cytosol] + selenite [periplasm]

152. Nw 1689 Acyl Glucuronide beta-glucuronidase
   H2O + Nw 1689 Acyl Glucuronide -> D-glucuronate + H+ + Nw 1689 (N-Dealkylated Safinamide)  (cytosol)
   Genes: 1005484.3.2523_56.peg or 1005484.3.2524_56.peg

153. Sulfathiazole Glucuronide beta-glucuronidase
   H2O + Sulfathiazole Glucuronide -> D-glucuronate + Sulfathiazole  (cytosol)
   Genes: 1005484.3.2523_56.peg or 1005484.3.2524_56.peg

154. simvastatin-acyl-glucuronide beta-glucuronidase
   H2O + simvastatin-acyl-glucuronide -> D-glucuronate + H+ + simvastatin dihydroxy acid form  (cytosol)
   Genes: 1005484.3.2523_56.peg or 1005484.3.2524_56.peg

155. 2-Sulfamoylacetylphenol Glucuronide beta-glucuronidase
   H2O + 2-Sulfamoylacetylphenol Glucuronide -> D-glucuronate + H+ + 2-Sulfamoylacetylphenol  (cytosol)
   Genes: 1005484.3.2523_56.peg or 1005484.3.2524_56.peg

156. SN38 glucuronide beta-glucuronidase
   H2O + SN38 glucuronide -> D-glucuronate + H+ + SN-38  (cytosol)
   Genes: 1005484.3.2523_56.peg or 1005484.3.2524_56.peg

157. Sulfinpyrazone Glucuronide beta-glucuronidase
   H2O + Sulfinpyrazone Glucuronide -> D-glucuronate + Sulfinpyrazone  (cytosol)
   Genes: 1005484.3.2523_56.peg or 1005484.3.2524_56.peg

158. Sulfinpyrazone Sulfone Glucuronide beta-glucuronidase
   H2O + Sulfinpyrazone Sulfone Glucuronide -> D-glucuronate + Sulfinpyrazone Sulfone  (cytosol)
   Genes: 1005484.3.2523_56.peg or 1005484.3.2524_56.peg

159. Sitagliptin M3 (Ether Glucuronide Conjugate Of A Hydroxylated Derivative) beta-glucuronidase
   H2O + Sitagliptin M3 (Ether Glucuronide Conjugate Of A Hydroxylated Derivative) -> D-glucuronate + Sitagliptin  (cytosol)
   Genes: 1005484.3.2523_56.peg or 1005484.3.2524_56.peg

160. Sitagliptin M4 (N-Carbomyl Glucuronide Conjugate) beta-glucuronidase
   H2O + H+ + Sitagliptin M4 (N-Carbomyl Glucuronide Conjugate) -> CO2 + D-glucuronate + Sitagliptin  (cytosol)
   Genes: 1005484.3.2523_56.peg or 1005484.3.2524_56.peg

161. S-4-Hydroxywarfarin Glucuronate beta-glucuronidase
   S-4-Hydroxywarfarin Glucuronate + H2O -> S-4-Hydroxywarfarin + D-glucuronate + 2 H+  (cytosol)
   Genes: 1005484.3.2523_56.peg or 1005484.3.2524_56.peg

162. S-6-Hydroxywarfarin Glucuronate beta-glucuronidase
   S-6-Hydroxywarfarin Glucuronate + H2O -> S-6-Hydroxywarfarin + D-glucuronate + 2 H+  (cytosol)
   Genes: 1005484.3.2523_56.peg or 1005484.3.2524_56.peg

163. N-(2-Methyl-3-Chlorophenyl)-Anthranilic Acid beta-glucuronidase
   H2O + N-(2-Methyl-3-Chlorophenyl)-Anthranilic Acid -> D-glucuronate + H+ + Tolfenamic Acid  (cytosol)
   Genes: 1005484.3.2523_56.peg or 1005484.3.2524_56.peg

164. Troglitazone Glucuronide beta-glucuronidase
   H2O + Troglitazone Glucuronide -> D-glucuronate + Troglitazone  (cytosol)
   Genes: 1005484.3.2523_56.peg or 1005484.3.2524_56.peg

165. NAD(P) transhydrogenase, periplasmatic, EC 1.6.1.1
   2 H+ [periplasm] + NADH [cytosol] + NADP+ [cytosol] -> 2 H+ [cytosol] + NAD+ [cytosol] + NADPH [cytosol]

166. N-(2-Hydroxymethyl-3-Chlorophenyl)-Anthranilic Acid beta-glucuronidase
   H2O + N-(2-Hydroxymethyl-3-Chlorophenyl)-Anthranilic Acid -> D-glucuronate + H+ + Tolfenamic Acid 2  (cytosol)
   Genes: 1005484.3.2523_56.peg or 1005484.3.2524_56.peg

167. N-(2-Hydroxymethyl-3-Chloro-4-Hydroxyphenyl)-Anthranilic Acid beta-glucuronidase
   H2O + N-(2-Hydroxymethyl-3-Chloro-4-Hydroxyphenyl)-Anthranilic Acid -> D-glucuronate + H+ + Tolfenamic Acid 2A  (cytosol)
   Genes: 1005484.3.2523_56.peg or 1005484.3.2524_56.peg

168. N-(2-Formyl-3-Chlorophenyl) Anthranilic Acid beta-glucuronidase
   H2O + N-(2-Formyl-3-Chlorophenyl) Anthranilic Acid -> D-glucuronate + H+ + Tolfenamic Acid 3  (cytosol)
   Genes: 1005484.3.2523_56.peg or 1005484.3.2524_56.peg

169. Tolfenamic Acid M4A beta-glucuronidase
   H2O + Tolfenamic Acid M4A -> D-glucuronate + H+ + Tolfenamic Acid 1A  (cytosol)
   Genes: 1005484.3.2523_56.peg or 1005484.3.2524_56.peg

170. N-(2-Methyl-3- Chloro-4-Hydroxyphenyl)-Anthranilic Acid beta-glucuronidase
   H2O + N-(2-Methyl-3- Chloro-4-Hydroxyphenyl)-Anthranilic Acid -> D-glucuronate + H+ + Tolfenamic Acid 1A  (cytosol)
   Genes: 1005484.3.2523_56.peg or 1005484.3.2524_56.peg

171. Tolfenamic Acid M5A beta-glucuronidase
   H2O + Tolfenamic Acid M5A -> D-glucuronate + Tolfenamic Acid 1B  (cytosol)
   Genes: 1005484.3.2523_56.peg or 1005484.3.2524_56.peg

172. Tolfenamic Acid M5B beta-glucuronidase
   H2O + Tolfenamic Acid M5B -> D-glucuronate + N-(2-Methyl-3-Chloro-5-Hydroxyphenyl)-Anthranilic Acid  (cytosol)
   Genes: 1005484.3.2523_56.peg or 1005484.3.2524_56.peg

173. N-(2-Methyl-3-Chloro-5-Hydroxyphenyl)-Anthranilic Acid beta-glucuronidase
   H2O + N-(2-Methyl-3-Chloro-5-Hydroxyphenyl)-Anthranilic Acid -> D-glucuronate + H+ + Tolfenamic Acid 1B  (cytosol)
   Genes: 1005484.3.2523_56.peg or 1005484.3.2524_56.peg

174. N-(2-Carboxy-3-Chlorophenyl)-Anthranilic Acid beta-glucuronidase
   H2O + N-(2-Carboxy-3-Chlorophenyl)-Anthranilic Acid -> D-glucuronate + H+ + Tolfenamic Acid 4  (cytosol)
   Genes: 1005484.3.2523_56.peg or 1005484.3.2524_56.peg

175. N-(2-Methyl-3-Chloro-4-Metoxyphenyl)-Anthranilic Acid beta-glucuronidase
   H2O + N-(2-Methyl-3-Chloro-4-Metoxyphenyl)-Anthranilic Acid -> D-glucuronate + H+ + Tolfenamic Acid 1X  (cytosol)
   Genes: 1005484.3.2523_56.peg or 1005484.3.2524_56.peg

176. Telmisartan Glucuronide beta-glucuronidase
   H2O + Telmisartan Glucuronide -> D-glucuronate + H+ + Telmisartan  (cytosol)
   Genes: 1005484.3.2523_56.peg or 1005484.3.2524_56.peg

177. Tolcapone N-Acetyl Amino Glucuronide beta-glucuronidase
   H2O + Tolcapone N-Acetyl Amino Glucuronide -> D-glucuronate + Tolcapone N-Acetyl Amino Metabolite  (cytosol)
   Genes: 1005484.3.2523_56.peg or 1005484.3.2524_56.peg

178. Tolcapone Amine Glucuronide beta-glucuronidase
   H2O + Tolcapone Amine Glucuronide -> D-glucuronate + Tolcapone Amine Derivative  (cytosol)
   Genes: 1005484.3.2523_56.peg or 1005484.3.2524_56.peg

179. Tolcapone 3-Beta-D-Glucuronide beta-glucuronidase
   H2O + Tolcapone 3-Beta-D-Glucuronide -> D-glucuronate + Tolcapone  (cytosol)
   Genes: 1005484.3.2523_56.peg or 1005484.3.2524_56.peg

180. Tempol 1-O-Glucuronide And 4-O-Glucoside beta-glucuronidase
   H2O + Tempol 1-O-Glucuronide And 4-O-Glucoside -> D-glucuronate + H+ + Tempol 4-O-Glucoside  (cytosol)
   Genes: 1005484.3.2523_56.peg or 1005484.3.2524_56.peg

181. Tempol 4-O-Glucuronide beta-glucuronidase
   H2O + Tempol 4-O-Glucuronide -> D-glucuronate + H+ + Tempol Hydroxylamine  (cytosol)
   Genes: 1005484.3.2523_56.peg or 1005484.3.2524_56.peg

182. thiomethyl-sulphoxide-acetaminophen-glucuronide beta-glucuronidase
   H2O + thiomethyl-sulphoxide-acetaminophen-glucuronide -> D-glucuronate + thiomethyl-sulphoxide-conjugate-acetaminophen  (cytosol)
   Genes: 1005484.3.2523_56.peg or 1005484.3.2524_56.peg

183. Eltrombopag M3 (Glucuronide Conjugate) beta-glucuronidase
   2 S-Adenosyl-L-homocysteine + Eltrombopag M3 (Glucuronide Conjugate) + 4 H+ + 2 NADH -> 2 S-Adenosyl-L-methionine + D-glucuronate + 2 NAD+ + Sb-611855 (Intermediate Of M3)  (cytosol)
   Genes: 1005484.3.2523_56.peg or 1005484.3.2524_56.peg

184. glucuronide-conjugate of 3-methoxy-acetaminophen beta-glucuronidase
   S-Adenosyl-L-methionine + glucuronide-conjugate of 3-methoxy-acetaminophen + H2O -> 3-methoxy-acetaminophen + S-Adenosyl-L-homocysteine + D-glucuronate + H+  (cytosol)
   Genes: 1005484.3.2523_56.peg or 1005484.3.2524_56.peg

Genes: 1005484.3.2523_56.peg, 1005484.3.2524_56.peg, 1005484.3.2325_48.peg, 1005484.3.2326_48.peg, 1005484.3.690.peg